Alternate Carbon Metabolism in an organism or community that the file does not name
Subsystem of SRR9205625.asm1 (Gibbons-Lab/2021_microbiome_course_data), a genome-scale metabolic model of an organism or community that the file does not name. It holds 94 reactions and 75 genes.
The model file names no subsystems; reactions are grouped by the subsystem or pathway that their identifiers have in BiGG, VMH, KEGG or MetaCyc, so a group may be only a fragment of its pathway.

1. S-Propane-1,2-diol facilitated transport (12PPDt)
   (S)-Propane-1,2-diol [extracellular space] ⇌ (S)-Propane-1,2-diol [cytosol]

2. Lacaldehyde reductase (S-propane-1,2-diol forming) (LCARS), EC 1.1.1.77
   H+ + L-Lactaldehyde + NADH ⇌ (S)-Propane-1,2-diol + NAD+  (cytosol)
   Genes: k141_48_27

3. Propanediol dehydratase (PPDD), EC 4.2.1.28
   (S)-Propane-1,2-diol → H2O + Propanal  (cytosol)

4. Aldehyde dehydrogenase (propanal, NADP) (ALDD3y)
   H2O + NADP+ + Propanal → 2 H+ + NADPH + Propionate (n-C3:0)  (cytosol)
   Genes: k141_35_16

5. Acetate-CoA ligase (ADP-forming) (ACCOAL), EC 6.2.1.13
   ATP + CoA + Propionate (n-C3:0) → ADP + Phosphate + Propanoyl-CoA  (cytosol)
   Genes: k141_63_140

6. Propanoyl-CoA: succinate CoA-transferase (PPCSCT), EC 2.8.3.1
   Propanoyl-CoA + Succinate → Propionate (n-C3:0) + Succinyl-CoA  (cytosol)
   Genes: k141_60_32

7. Propionate kinase (PPAKr), EC 2.7.2.15
   ADP + Propanoyl phosphate ⇌ ATP + Propionate (n-C3:0)  (cytosol)
   Genes: k141_15_61

8. Methylmalonyl-CoA mutase (MMM)
   Succinyl-CoA → (S)-Methylmalonyl-CoA  (cytosol)
   Genes: k141_35_17

9. Methylmalonyl-CoA decarboxylase (MMCD), EC 4.1.1.41, 4.1.1.9
   H+ + (S)-Methylmalonyl-CoA → CO2 + Propanoyl-CoA  (cytosol)
   Genes: k141_42_104

10. Phosphate acetyltransferase (PTA2), EC 2.3.1.222, 2.3.1.8
   Phosphate + Propanoyl-CoA → CoA + Propanoyl phosphate  (cytosol)
   Genes: k141_31_40

11. Methylmalonyl-CoA epimerase (MME), EC 5.1.99.1
   (R)-Methylmalonyl-CoA ⇌ (S)-Methylmalonyl-CoA  (cytosol)
   Genes: k141_42_105

12. Methylmalonyl-CoA mutase (MMM2), EC 5.4.99.2
   Succinyl-CoA → (R)-Methylmalonyl-CoA  (cytosol)
   Genes: k141_35_17 or (k141_35_17 and k141_35_18)

13. 3-oxoacid CoA-transferase (Succinyl-CoA: 3-methylbutanoate) (OCOAT2r)
   3-Methylbutanoic acid + Succinyl-CoA ⇌ Isovaleryl-CoA + Succinate  (cytosol)
   Genes: k141_51_4 or k141_60_32

14. 1,3-propanediol dehydrogenase (13PPDH2)
   3-Hydroxypropanal + H+ + NADPH ⇌ 1,3-Propanediol + NADP+  (cytosol)
   Genes: k141_35_16

15. Alpha-amylase (AAMYL)
   1,4-alpha-D-glucan → Maltohexaose  (cytosol)
   Genes: k141_56_177

16. Amylomaltase (maltohexaose) (AMALT4), EC 2.4.1.25
   Maltose + Maltohexaose → D-Glucose + Maltoheptaose  (cytosol)
   Genes: k141_27_18

17. Maltodextrin glucosidase (maltoheptaose) (MLTG5), EC 3.2.1.20
   H2O + Maltoheptaose → D-Glucose + Maltohexaose  (cytosol)
   Genes: k141_27_28

18. Maltodextrin glucosidase (maltohexaose) (MLTG4), EC 3.2.1.20
   H2O + Maltohexaose → D-Glucose + Maltopentaose  (cytosol)
   Genes: k141_27_28

19. Amylomaltase (maltopentaose) (AMALT3), EC 2.4.1.25
   Maltose + Maltopentaose → D-Glucose + Maltohexaose  (cytosol)
   Genes: k141_27_18

20. Maltodextrin glucosidase (maltopentaose) (MLTG3), EC 3.2.1.20, 3.2.1.74
   H2O + Maltopentaose → D-Glucose + Maltotetraose  (cytosol)
   Genes: k141_27_28

21. Amylomaltase (maltotetraose) (AMALT2), EC 2.4.1.25
   Maltose + Maltotetraose → D-Glucose + Maltopentaose  (cytosol)
   Genes: k141_27_18

22. Maltodextrin glucosidase (maltotetraose) (MLTG2)
   H2O + Maltotetraose → D-Glucose + Maltotriose  (cytosol)
   Genes: k141_27_28

23. Amylomaltase (maltotriose) (AMALT1), EC 2.4.1.25
   Maltose + Maltotriose → D-Glucose + Maltotetraose  (cytosol)
   Genes: k141_27_18

24. Maltodextrin glucosidase (maltotriose) (MLTG1), EC 3.2.1.20
   H2O + Maltotriose → D-Glucose + Maltose  (cytosol)
   Genes: k141_27_28 or k141_34_137

25. Maltose trehalose isomerase (MTI), EC 5.4.99.16
   Trehalose ⇌ Maltose  (cytosol)
   Genes: k141_27_26

26. N-acetylmuramate 6-phosphate hydrolase (ACM6PH), EC 4.2.1.126
   N-acetylmuramate 6-phosphate + H2O → N-Acetyl-D-glucosamine 6-phosphate + D-Lactate  (cytosol)
   Genes: k141_35_22

27. N-acetylmannosamine 6-phosphate epimerase (AMANAPEr), EC 5.1.3.9
   N-Acetyl-D-mannosamine 6-phosphate ⇌ N-Acetyl-D-glucosamine 6-phosphate  (cytosol)

28. Alcohol dehydrogenase (methanol) (ALCD1), EC 1.1.1.244
   Methanol + NAD+ ⇌ Formaldehyde + H+ + NADH  (cytosol)
   Genes: k141_48_27 or k141_50_55

29. Alcohol dehydrogenase (glycerol) (ALCD19), EC 1.1.1.21, 1.1.1.72
   D-Glyceraldehyde + H+ + NADH ⇌ Glycerol + NAD+  (cytosol)
   Genes: k141_48_27 or k141_63_54

30. Glycerol kinase (GLYK), EC 2.7.1.30
   ATP + Glycerol → ADP + Glycerol 3-phosphate + H+  (cytosol)
   Genes: k141_62_76

31. Glycerol-3-phosphate dehydrogenase (NADP) (G3PD2), EC 1.1.1.94
   Glycerol 3-phosphate + NADP+ ⇌ Dihydroxyacetone phosphate + H+ + NADPH  (cytosol)
   Genes: k141_63_187

32. Alkaline phosphatase (ALKP), EC 3.1.3.1, 3.1.3.2
   Dihydroxyacetone phosphate + H2O → Dihydroxyacetone + Phosphate  (cytosol)
   Genes: k141_42_20 or k141_50_29 or k141_53_8

33. Dihydroxyacetone phosphotransferase (DHAPT), EC 2.7.1.121
   Dihydroxyacetone + Phosphoenolpyruvate → Dihydroxyacetone phosphate + Pyruvate  (cytosol)
   Genes: k141_37_62 or (k141_37_61 and k141_37_62)

34. Rhamnulose-1-phosphate aldolase (RMPA), EC 4.1.2.19
   L-Rhamnulose 1-phosphate ⇌ Dihydroxyacetone phosphate + L-Lactaldehyde  (cytosol)
   Genes: k141_48_25 or k141_48_29

35. Tagatose-bisphosphate aldolase (TGBPA), EC 4.1.2.40
   D-Tagatose 1,6-biphosphate ⇌ Dihydroxyacetone phosphate + Glyceraldehyde 3-phosphate  (cytosol)
   Genes: k141_54_213

36. Alcohol dehydrogenase (butanol) (ALCD4), EC 1.1.1.-
   Butanol + NAD+ ⇌ Butanal + H+ + NADH  (cytosol)
   Genes: k141_48_27

37. Aldehyde dehydrogenase (butanal, NAD) (ALDD4)
   Butanal + H2O + NAD+ → Butyrate (n-C4:0) + 2 H+ + NADH  (cytosol)

38. Acetyl-CoA:butyrate-CoA transferase (BUTCT), EC 2.8.3.8
   Acetyl-CoA + Butyrate (n-C4:0) → Acetate + Butanoyl-CoA  (cytosol)

39. N-acetyl-D-mannosamine kinase (AMANK), EC 2.7.1.60
   N-Acetyl-D-mannosamine + ATP → N-Acetyl-D-mannosamine 6-phosphate + ADP + H+  (cytosol)
   Genes: k141_54_123

40. L-arabinose isomerase (ARAI), EC 5.3.1.4, 5.3.1.5
   L-Arabinose ⇌ L-Ribulose  (cytosol)

41. L-ribulokinase (L-ribulose) (RBK_L1), EC 2.7.1.16
   ATP + L-Ribulose → ADP + H+ + L-Ribulose 5-phosphate  (cytosol)
   Genes: k141_62_148

42. L-ribulose-phosphate 4-epimerase (RBP4E), EC 5.1.3.4
   L-Ribulose 5-phosphate ⇌ D-Xylulose 5-phosphate  (cytosol)
   Genes: k141_31_17

43. 6-phospho-beta-glucosidase (BGLA1)
   6-Phospho-beta-D-glucosyl-(1,4)-D-glucose + H2O → D-Glucose 6-phosphate + D-Glucose  (cytosol)

44. Phosphoglucomutase (PGMT), EC 5.4.2.2, 5.4.2.5, 5.4.2.8
   D-Glucose 1-phosphate ⇌ D-Glucose 6-phosphate  (cytosol)
   Genes: k141_42_20 or k141_42_61 or k141_62_188 or k141_62_22

45. 3,5-cyclic-nucleotide phosphodiesterase (CDGUNPD)
   Cyclic diguanosine monophosphate + H2O → 5-Phosphoguanylyl(3->5)guanosine + H+  (cytosol)
   Genes: k141_46_54 or k141_46_67 or k141_54_114 or k141_54_122

46. D(-)-tartrate dehydratase (DTARTD), EC 4.2.1.81
   D-tartrate → H2O + Oxaloacetate  (cytosol)
   Genes: k141_54_214

47. D-fructose 1-phosphate phosphatase (F1PP)
   D-Fructose 1-phosphate + H2O → D-Fructose + Phosphate  (cytosol)
   Genes: k141_42_20

48. Hexokinase (D-fructose:ATP) (HEX7), EC 2.7.1.1, 2.7.1.4
   ATP + D-Fructose → ADP + D-Fructose 6-phosphate + H+  (cytosol)
   Genes: k141_54_123 or k141_54_147 or k141_54_38 or k141_63_86

49. D-fructose 6-phosphate phosphatase (F6PP)
   D-Fructose 6-phosphate + H2O → D-Fructose + Phosphate  (cytosol)
   Genes: k141_42_20

50. Mannitol-1-phosphate 5-dehydrogenase (M1PD), EC 1.1.1.17
   D-Mannitol 1-phosphate + NAD+ ⇌ D-Fructose 6-phosphate + H+ + NADH  (cytosol)
   Genes: k141_62_15

51. Mannose-6-phosphate isomerase (MAN6PI), EC 5.3.1.8
   D-Mannose 6-phosphate ⇌ D-Fructose 6-phosphate  (cytosol)
   Genes: k141_27_14 or k141_50_85

52. Sorbitol-6-phosphate dehydrogenase (SBTPD), EC 1.1.1.140
   NAD+ + D-Sorbitol 6-phosphate ⇌ D-Fructose 6-phosphate + H+ + NADH  (cytosol)

53. Beta-fructofuranosidase (FFSD), EC 3.2.1.26
   H2O + Sucrose 6-phosphate → D-Fructose + D-Glucose 6-phosphate  (cytosol)

54. Fructose-1-phosphate kinase (FRUK), EC 2.7.1.56
   ATP + D-Fructose 1-phosphate → ADP + D-Fructose 1,6-bisphosphate + H+  (cytosol)
   Genes: k141_54_147

55. Glucosamine-6-phosphate deaminase (G6PDA), EC 3.5.99.6
   D-Glucosamine 6-phosphate + H2O → D-Fructose 6-phosphate + Ammonium  (cytosol)
   Genes: k141_50_88 or k141_50_89

56. Aldose-1-epimerase (GALM2pp), EC 5.1.3.3
   Beta D-Galactose → D-Galactose  (periplasm)
   Genes: k141_51_22

57. A-galactosidase (melibiose) (GALS3), EC 3.2.1.22
   H2O + Melibiose → D-Galactose + D-Glucose  (cytosol)
   Genes: k141_48_6

58. Galactokinase (GALKr), EC 2.7.1.6
   ATP + D-Galactose ⇌ ADP + Alpha-D-Galactose 1-phosphate + H+  (cytosol)
   Genes: k141_31_6

59. UDPglucose--hexose-1-phosphate uridylyltransferase (UGLT), EC 2.7.7.12
   Alpha-D-Galactose 1-phosphate + UDPglucose ⇌ D-Glucose 1-phosphate + UDPgalactose  (cytosol)

60. UDPglucose 4-epimerase (UDPG4E), EC 5.1.3.2
   UDPglucose ⇌ UDPgalactose  (cytosol)
   Genes: k141_34_68 or k141_46_51 or k141_56_92

61. Galactitol-1-phosphate dehydrogenase (GLTPD), EC 1.1.1.251
   Galactitol 1-phosphate + NAD+ ⇌ H+ + NADH + D-Tagatose 6-phosphate  (cytosol)

62. Phosphofructokinase (PFK_2), EC 2.7.1.11, 2.7.1.144, 2.7.1.56
   ATP + D-Tagatose 6-phosphate → ADP + H+ + D-Tagatose 1,6-biphosphate  (cytosol)
   Genes: k141_42_144 or k141_63_85

63. Glycolate oxidase (GLYCTO2)
   Glycolate + Ubiquinone-8 → Glyoxylate + Ubiquinol-8  (cytosol)

64. Hexokinase (D-mannose:ATP) (HEX4), EC 2.7.1.1, 2.7.1.7
   ATP + D-Mannose → ADP + H+ + D-Mannose 6-phosphate  (cytosol)

65. Phosphomannomutase (PMANM), EC 5.4.2.8
   D-Mannose 1-phosphate ⇌ D-Mannose 6-phosphate  (cytosol)
   Genes: k141_62_188 or k141_62_22

66. Hydroxypyruvate isomerase (HPYRI), EC 5.3.1.22
   Hydroxypyruvate ⇌ 2-Hydroxy-3-oxopropanoate  (cytosol)

67. Tartronate semialdehyde reductase (TRSARr), EC 1.1.1.60
   2-Hydroxy-3-oxopropanoate + H+ + NADH ⇌ (R)-Glycerate + NAD+  (cytosol)

68. Hydroxypyruvate reductase (NADH) (HPYRRx), EC 1.1.1.26, 1.1.1.29, 1.1.1.81
   H+ + Hydroxypyruvate + NADH → (R)-Glycerate + NAD+  (cytosol)
   Genes: k141_42_55 or k141_44_75 or k141_62_117 or k141_63_149

69. Hydroxypyruvate reductase (NADPH) (HPYRRy), EC 1.1.1.79, 1.1.1.81
   H+ + Hydroxypyruvate + NADPH → (R)-Glycerate + NADP+  (cytosol)
   Genes: k141_62_117

70. B-galactosidase (LACZ), EC 3.2.1.108, 3.2.1.23
   H2O + Lactose → D-Galactose + D-Glucose  (cytosol)
   Genes: k141_48_94 or k141_72_68

71. B-galactosidase (LACZpp), EC 3.2.1.108, 3.2.1.23
   H2O + Lactose → D-Galactose + D-Glucose  (periplasm)
   Genes: k141_54_175 or k141_72_69

72. Lyxose isomerase (LYXI), EC 5.3.1.-
   L-Lyxose → L-Xylulose  (cytosol)
   Genes: k141_48_28

73. L-xylulokinase (XYLK2), EC 2.7.1.53
   ATP + L-Xylulose → ADP + H+ + L-Xylulose 5-phosphate  (cytosol)
   Genes: k141_62_148

74. L-xylulose 5-phosphate 3-epimerase (X5PL3E), EC 5.-.-.-, 5.1.3.22
   L-Xylulose 5-phosphate → L-Ribulose 5-phosphate  (cytosol)

75. 2-Oxobutanoate formate lyase (OBTFL), EC 2.3.1.54
   2-Oxobutanoate + CoA → Formate + Propanoyl-CoA  (cytosol)
   Genes: k141_51_17 or k141_51_18 or k141_54_156 or (k141_51_17 and k141_51_18) or (k141_51_18 and k141_54_155) or (k141_54_155 and k141_54_156)

76. Propane-1,2-diol:NADP+ 1-oxidoreductase (PPDOy), EC 1.1.1
   H+ + D-Lactaldehyde + NADPH → (R)-Propane-1,2-diol + NADP+  (cytosol)
   Genes: k141_34_95 or k141_62_114

77. Phosphopentomutase (PPM), EC 5.4.2.2, 5.4.2.7
   Alpha-D-Ribose 1-phosphate ⇌ Alpha-D-Ribose 5-phosphate  (cytosol)
   Genes: k141_62_188 or k141_62_22

78. Phosphopentomutase 2 (deoxyribose) (PPM2), EC 5.4.2.7
   2-Deoxy-D-ribose 1-phosphate ⇌ 2-Deoxy-D-ribose 5-phosphate  (cytosol)

79. Deoxyribose-phosphate aldolase (DRPA), EC 4.1.2.4
   2-Deoxy-D-ribose 5-phosphate → Acetaldehyde + Glyceraldehyde 3-phosphate  (cytosol)
   Genes: k141_54_57

80. Aldehyde dehydrogenase (acetaldehyde, NADP) (ALDD2y), EC 1.2.1.-, 1.2.1.4, 1.2.1.5
   Acetaldehyde + H2O + NADP+ → Acetate + 2 H+ + NADPH  (cytosol)
   Genes: k141_35_16

81. L-rhamnose isomerase (RMI), EC 5.3.1.14
   L-Rhamnose ⇌ L-Rhamnulose  (cytosol)
   Genes: k141_48_28

82. Rhamnulokinase (RMK), EC 2.7.1.5
   ATP + L-Rhamnulose → ADP + H+ + L-Rhamnulose 1-phosphate  (cytosol)
   Genes: k141_48_29

83. Ribulose-5-Phosphate Phosphatase (RU5PP)
   H2O + D-Ribulose 5-phosphate → Phosphate + D-Ribulose  (cytosol)
   Genes: k141_42_20

84. Sucrose hydrolyzing enzyme (SUCR), EC 2.4.1.10, 2.4.1.4, 2.4.1.9, 3.2.1.10, 3.2.1.20, 3.2.1.26, 3.2.1.48
   H2O + Sucrose → D-Fructose + D-Glucose  (cytosol)
   Genes: k141_27_27 or k141_27_28

85. Trehalose-6-phosphate hydrolase (TRE6PH), EC 3.2.1.122, 3.2.1.93
   H2O + Alpha,alpha'-Trehalose 6-phosphate → D-Glucose 6-phosphate + D-Glucose  (cytosol)
   Genes: k141_27_26 or k141_27_28

86. Trehalose-phosphatase (TRE6PP), EC 3.1.3.12
   H2O + Alpha,alpha'-Trehalose 6-phosphate → Phosphate + Trehalose  (cytosol)
   Genes: k141_15_61

87. UDPglucose pyrophosphohydrolase (UDPGPpp), EC 3.6.1.45, 3.6.1.8, 3.6.1.9
   H2O + UDPglucose → D-Glucose 1-phosphate + 2 H+ + UMP  (periplasm)

88. Acyl-CoA dehydrogenase (pentanoyl-CoA) (VCOAD)
   FAD + Pentanoyl-CoA ⇌ FADH2 + Pent-2-enoyl-CoA  (cytosol)
   Genes: k141_42_154

89. Xylose isomerase (XYLI1), EC 5.3.1.5
   D-Xylose ⇌ D-Xylulose  (cytosol)

90. Xylulokinase (XYLK), EC 2.7.1.17
   ATP + D-Xylulose → ADP + H+ + D-Xylulose 5-phosphate  (cytosol)
   Genes: k141_62_148

91. Gluconokinase (GNK), EC 2.7.1.12
   ATP + D-Gluconate → 6-Phospho-D-gluconate + ADP + H+  (cytosol)
   Genes: k141_62_148

92. Phosphogluconate phosphatase (GNP)
   6-Phospho-D-gluconate + H2O → D-Gluconate + Phosphate  (cytosol)
   Genes: k141_42_20

93. Phenylacetate-CoA ligase (PACCOAL), EC 6.2.1.30
   ATP + CoA + Phenylacetic acid → AMP + Phenylacetyl-CoA + Diphosphate  (cytosol)
   Genes: k141_48_84

94. Phenylacetyl-CoA thioesterase (PACOAT)
   H2O + Phenylacetyl-CoA → CoA + H+ + Phenylacetic acid  (cytosol)